Exchange/demand reaction in Enterococcus faecium E3083
Subsystem of AGORA2 Enterococcus faecium E3083, a genome-scale metabolic model of Enterococcus faecium E3083, version 2.01. It holds 161 reactions and 112 genes.

1. Demand for ATP, Cytosolic
   ATP + H2O -> ADP + H+ + phosphate  (cytosol)
   MetaNetX MNXR892

2. DNA replication
   -> DNA replication  (cytosol)
   Genes: unknown gene and OKO_RS11415 and (OKO_RS06675 or OKO_RS14620) and OKO_RS12015 and OKO_RS12000 and OKO_RS15490 and OKO_RS03975 and OKO_RS03695 and unknown gene and OKO_RS03735 and OKO_RS13660 and OKO_RS13685 and OKO_RS12005 and (OKO_RS09725 or OKO_RS06265) and OKO_RS03800 and OKO_RS06000 and OKO_RS11990 and OKO_RS03730 and OKO_RS04430 and OKO_RS03970 and OKO_RS06260 and OKO_RS03925 and OKO_RS12020

3. Protein biosynthesis
   -> Protein biosynthesis  (cytosol)
   Genes: OKO_RS13055 and OKO_RS14005 and OKO_RS11655 and OKO_RS07560 and OKO_RS11565 and OKO_RS13495 and OKO_RS11635 and OKO_RS07565 and OKO_RS11975 and OKO_RS11630 and OKO_RS06715 and OKO_RS11660 and OKO_RS13245 and OKO_RS13815 and OKO_RS11595 and OKO_RS04435 and unknown gene and OKO_RS15770 and (OKO_RS10950 or OKO_RS11590) and OKO_RS11580 and OKO_RS12105 and OKO_RS07165 and OKO_RS11645 and OKO_RS11540 and OKO_RS11560 and OKO_RS13060 and OKO_RS11530 and OKO_RS14975 and OKO_RS10750 and OKO_RS15320 and OKO_RS10025 and OKO_RS11650 and OKO_RS11640 and OKO_RS11520 and OKO_RS11490 and OKO_RS12025 and OKO_RS11615 and OKO_RS11675 and OKO_RS11570 and OKO_RS11060 and OKO_RS07190 and OKO_RS07610 and OKO_RS14585 and OKO_RS11250 and OKO_RS04875 and OKO_RS10755 and OKO_RS15330 and OKO_RS06245 and OKO_RS11625 and OKO_RS13605 and OKO_RS15630 and OKO_RS14645 and OKO_RS06735 and OKO_RS04610 and OKO_RS13825 and OKO_RS11610 and OKO_RS13240 and OKO_RS11600 and OKO_RS13050 and OKO_RS06255 and OKO_RS12415 and OKO_RS07360 and OKO_RS04605 and OKO_RS15605 and OKO_RS11680 and OKO_RS11995 and OKO_RS11585 and OKO_RS04600 and OKO_RS11535 and OKO_RS14970 and OKO_RS11575 and OKO_RS15500 and OKO_RS11985 and OKO_RS11620 and OKO_RS11605 and OKO_RS06250 and (OKO_RS06865 or OKO_RS13100)

4. RNA transcription
   -> RNA transcription  (cytosol)
   Genes: OKO_RS06665 and unknown genes and OKO_RS12030 and OKO_RS07170 and OKO_RS12885 and OKO_RS11525 and OKO_RS14940 and OKO_RS03830 and OKO_RS03700 and OKO_RS12890 and OKO_RS14935 and OKO_RS11420

Boundary reactions, cytosol, leaves the system: 2-(Hydroxymethyl)phenol; 4-Hydroxy-benzyl alcohol; 5-deoxyribose; Hydroquinone; Sodium; teichuronic acid (GlcA + GalNac, 45 repeating unit).

Boundary reactions, cytosol, both ways: 4,5-dihydroxy-2,3-pentanedione; Produced biomass; Peptidoglycan polymer (n-1 subunits).

Boundary reactions, extracellular space, both ways: 1,2-Diacyl-sn-glycerol (dioctadecanoyl, n-C18:0); 1,5-Diaminopentane; 2-Oxobutanoate; L-dopa; 4-Aminobutanoate; 4-Amino-5-hydroxymethyl-2-methylpyrimidine; 7-Aminoclonazepam; chenodeoxycholate; Acetate; Acetaldehyde; N-acetyl-D-glucosamine; (R)-Acetoin; Adenosine; D-alanine; L-alanine; L-alanyl-L-aspartate; L-alanyl-L-glutamine; L-alanyl-L-glutamate; L-alanylglycine; L-alanyl-L-histidine; L-alanyl-L-leucine; L-alanyl-L-threonine; 7-Amino Nitrozepam; L-arabinose; Arabinotriose; Arbutin; L-arginine; Arsenobetaine; Biotin; calcium(2+); Cadmium; cellobiose; L-cysteinylglycine; Chloramphenicol; Choline; Cholate; Choline sulfate; Chloride; Carbon dioxide; Co2+; L-Carnitine; crotonobetaine; Cu2+; Clonazepam; Gemcitabine; 2,2-Difluorodeoxyuridine; glycochenodeoxycholate; 1,4-Dihydroxy-2-naphthoate; Dopamine; 2-deoxy-D-ribose; Ethanol; Fe2+; Fe3+; Ferrichrome; Folate; Formate; D-Fructose; D-Galactose; galactitol; D-Glucosamine; gamma-butyrobetaine; glycocholate; D-glucose; L-glutamine; L-glutamate; Glycine; Glycyl-L-asparagine; Glycyl-L-aspartate; glycine betaine; Glycerol; Gly-Cys; Glycyl-L-glutamine; Glycyl-L-glutamate; Glycylleucine; Glycyl-L-methionine; Glycylphenylalanine; Glycylproline; Glycyl-L-tyrosine; proton; Water; Hg2+; L-histidine; Hypoxanthine; L-isoleucine; potassium; Kestose (2 fru, 1 glc inulin-type fructo-oligosaccharide); Kestopentaose (4 fru, 1 glc inulin-type fructo-oligosaccharide); Kestotetraose (3 fru, 1 glc inulin-type fructo-oligosaccharide); D-lactate; L-lactate; Lactulose; Lactose; L-leucine; L-lysine; Maltose; Maltohexaose; maltotriose; D-Mannose; D-Methionine; L-methionine; L-methionyl-L-alanine; L-methionine-R-sulfoxide; L-Methionine Sulfoxide; magnesium; Mn2+; D-Mannitol; Menaquinone 7; Menaquinone 8; Sodium; Nicotinate; Nitrosochloramphenicol; Ammonium; Nitrite; Nitrazepam, Benzalin, Neozepam; O2; Ornithine; Lead; Protoheme; hydrogenphosphate; (R)-Pantothenate; L-proline; Putrescine; Ubiquinone-8; D-ribose; Riboflavin; Salicin; D-glucitol; D-serine; L-serine; Siroheme; sulfate; Spermidine; Succinate; Sucrose; Taurine; taurocholate; taurochenodeoxycholate; Thiamin; L-threonine; Trehalose; L-tryptophan; Tyramine; L-tyrosine; uracil; L-valine; Xanthine; aldehydo-D-xylose; Zinc.

Genes: OKO_RS11415, OKO_RS06675, OKO_RS14620, OKO_RS12015, OKO_RS12000, OKO_RS15490, OKO_RS03975, OKO_RS03695, OKO_RS03735, OKO_RS13660, OKO_RS13685, OKO_RS12005, OKO_RS09725, OKO_RS06265, OKO_RS03800, OKO_RS06000, OKO_RS11990, OKO_RS03730, OKO_RS04430, OKO_RS03970, OKO_RS06260, OKO_RS03925, OKO_RS12020, OKO_RS13055, OKO_RS14005, OKO_RS11655, OKO_RS07560, OKO_RS11565, OKO_RS13495, OKO_RS11635, OKO_RS07565, OKO_RS11975, OKO_RS11630, OKO_RS06715, OKO_RS11660, OKO_RS13245, OKO_RS13815, OKO_RS11595, OKO_RS04435, OKO_RS15770, OKO_RS10950, OKO_RS11590, OKO_RS11580, OKO_RS12105, OKO_RS07165, OKO_RS11645, OKO_RS11540, OKO_RS11560, OKO_RS13060, OKO_RS11530, OKO_RS14975, OKO_RS10750, OKO_RS15320, OKO_RS10025, OKO_RS11650, OKO_RS11640, OKO_RS11520, OKO_RS11490, OKO_RS12025, OKO_RS11615, OKO_RS11675, OKO_RS11570, OKO_RS11060, OKO_RS07190, OKO_RS07610, OKO_RS14585, OKO_RS11250, OKO_RS04875, OKO_RS10755, OKO_RS15330, OKO_RS06245, OKO_RS11625, OKO_RS13605, OKO_RS15630, OKO_RS14645, OKO_RS06735, OKO_RS04610, OKO_RS13825, OKO_RS11610, OKO_RS13240, OKO_RS11600, OKO_RS13050, OKO_RS06255, OKO_RS12415, OKO_RS07360, OKO_RS04605, OKO_RS15605, OKO_RS11680, OKO_RS11995, OKO_RS11585, OKO_RS04600, OKO_RS11535, OKO_RS14970, OKO_RS11575, OKO_RS15500, OKO_RS11985, OKO_RS11620, OKO_RS11605, OKO_RS06250, OKO_RS06865, OKO_RS13100, OKO_RS06665, OKO_RS12030, OKO_RS07170, OKO_RS12885, OKO_RS11525, OKO_RS14940, OKO_RS03830, OKO_RS03700, OKO_RS12890, OKO_RS14935, OKO_RS11420